L-tyrosine degradation II in an organism or community that the file does not name
Subsystem of GCA_000020225.1 (dienerlab/2026_strain_course), a genome-scale metabolic model of an organism or community that the file does not name. It holds 12 reactions and 3 genes.

1. methionine aminotransferase (rxn11208_c0), EC 2.6.1.1, 2.6.1.57, 2.6.1.5, 2.6.1.27
   L-Tyrosine + 4-methylthio 2-oxobutyrate ⇌ L-Methionine + p-hydroxyphenylpyruvate  (cytosol)
   Genes: CP001071_1_1592 or CP001071_1_1781 or CP001071_1_2148

2. 2-keto-4-methylthiobutyrate transamination (rxn05108_c0), EC 2.6.1.1, 2.6.1.57, 2.6.1.27
   L-Glutamate + 4-methylthio 2-oxobutyrate ⇌ L-Methionine + 2-Oxoglutarate  (cytosol)
   Genes: CP001071_1_1592 or CP001071_1_1781 or CP001071_1_2148

3. L-Aspartate:2-oxoglutarate aminotransferase (rxn00260_c0), EC 2.6.1.1, 2.6.1.57, 2.6.1.27
   2-Oxoglutarate + L-Aspartate ⇌ Oxaloacetate + L-Glutamate  (cytosol)
   Genes: CP001071_1_1592 or CP001071_1_1781 or CP001071_1_2148

4. L-Tryptophan:2-oxoglutarate aminotransferase (rxn00483_c0), EC 2.6.1.1, 2.6.1.57, 2.6.1.27
   2-Oxoglutarate + L-Tryptophan ⇌ L-Glutamate + Indolepyruvate  (cytosol)
   Genes: CP001071_1_1592 or CP001071_1_1781 or CP001071_1_2148

5. L-Phenylalanine:2-oxoglutarate aminotransferase (rxn00493_c0), EC 2.6.1.1, 2.6.1.57, 2.6.1.27
   2-Oxoglutarate + L-Phenylalanine ⇌ L-Glutamate + Phenylpyruvate  (cytosol)
   Genes: CP001071_1_1592 or CP001071_1_1781 or CP001071_1_2148

6. L-Tyrosine:2-oxoglutarate aminotransferase (rxn00527_c0), EC 2.6.1.1, 2.6.1.57, 2.6.1.27
   2-Oxoglutarate + L-Tyrosine ⇌ L-Glutamate + p-hydroxyphenylpyruvate  (cytosol)
   Genes: CP001071_1_1592 or CP001071_1_1781 or CP001071_1_2148

7. L-Cysteine:2-oxoglutarate aminotransferase (rxn00647_c0), EC 2.6.1.1, 2.6.1.57, 2.6.1.27
   2-Oxoglutarate + L-Cysteine ⇌ L-Glutamate + Mercaptopyruvate  (cytosol)
   Genes: CP001071_1_1592 or CP001071_1_1781 or CP001071_1_2148

8. L-Cysteate:2-oxoglutarate aminotransferase (rxn01757_c0), EC 2.6.1.1, 2.6.1.57, 2.6.1.27
   2-Oxoglutarate + L-Cysteate ⇌ L-Glutamate + 3-Sulfopyruvate  (cytosol)
   Genes: CP001071_1_1592 or CP001071_1_1781 or CP001071_1_2148

9. 3-Sulfino-L-alanine:2-oxoglutarate aminotransferase (rxn01906_c0), EC 2.6.1.1, 2.6.1.57, 2.6.1.27
   2-Oxoglutarate + 3-Sulfinoalanine ⇌ L-Glutamate + 3-Sulfinopyruvate  (cytosol)
   Genes: CP001071_1_1592 or CP001071_1_1781 or CP001071_1_2148

10. 5-Hydroxy-L-tryptophan:2-oxoglutarate aminotransferase (rxn01947_c0), EC 2.6.1.1, 2.6.1.57, 2.6.1.27
   2-Oxoglutarate + 5-Hydroxy-L-tryptophan ⇌ L-Glutamate + 5-Hydroxyindolepyruvate  (cytosol)
   Genes: CP001071_1_1592 or CP001071_1_1781 or CP001071_1_2148

11. L-erythro-4-Hydroxyglutamate:2-oxoglutarate aminotransferase (rxn15507_c0), EC 2.6.1.1, 2.6.1.57, 2.6.1.27
   2-Oxoglutarate + (2S,4R)-2-amino-4-hydroxypentanedioate ⇌ L-Glutamate + (2R)-2-hydroxy-4-oxopentanedioate  (cytosol)
   Genes: CP001071_1_1592 or CP001071_1_1781 or CP001071_1_2148

12. L-arogenate:2-oxoglutarate aminotransferase (rxn01270_c0), EC 2.6.1.1, 2.6.1.57, 2.6.1.27
   Oxaloacetate + Pretyrosine ⇌ L-Aspartate + Prephenate  (cytosol)
   Genes: CP001071_1_1592 or CP001071_1_1781 or CP001071_1_2148